NAD metabolism in Enterococcus faecalis CH188
Subsystem of AGORA2 Enterococcus faecalis CH188, a genome-scale metabolic model of Enterococcus faecalis CH188, version 2.01. It holds 13 reactions and 15 genes.

1. NAD Kinase (NADK), EC 2.7.1.23
   ATP + NAD+ => ADP + H+ + NADP+  (cytosol)
   Genes: EFNG_RS16250

2. NAD kinase (dTTP) (NADK2), EC 2.7.1.23
   dTTP + NAD+ => dTDP + H+ + NADP+  (cytosol)
   Genes: EFNG_RS16250

3. nicotinamide-nucleotide adenylyltransferase (NMNAT), EC 2.7.7.1, 2.7.7.18
   ATP + H+ + NMN => NAD+ + Diphosphate  (cytosol)
   Genes: EFNG_RS17720

4. NMN phosphatase (NMNPH), EC 3.1.3.2
   ADP + H+ + NMN => ATP + N-Ribosylnicotinamide  (cytosol)
   Genes: EFNG_RS10685

5. Purine-Nucleoside Phosphorylase (PNP), EC 2.4.2.-, 2.4.2.1
   phosphate + N-Ribosylnicotinamide <=> H+ + Nicotinamide + alpha-D-Ribose 1-phosphate  (cytosol)
   Genes: (EFNG_RS05285 or EFNG_RS05280) or EFNG_RS05280 or (WP_002356180.1 or WP_002359338.1)

6. nicotinamidase (NNAM), EC 3.5.1.19
   H2O + Nicotinamide => Nicotinate + Ammonium  (cytosol)
   Genes: EFNG_RS19365

7. NAPRTase (NAPRT), EC 2.4.2.11
   H+ + Nicotinate + 5-Phospho-alpha-D-ribose 1-diphosphate => Nicotinate D-ribonucleotide + Diphosphate  (cytosol)
   Genes: EFNG_RS16040 or WP_002356538.1

8. Nicotinate-Nucleotide Adenylyltransferase (NNATr), EC 2.7.7.1, 2.7.7.18
   ATP + H+ + Nicotinate D-ribonucleotide => Deamino-NAD+ + Diphosphate  (cytosol)
   Genes: 565644.5.2532.peg

9. NAD synthase (nh3) (NADS1), EC 6.3.1.5, 6.3.5.1
   ATP + Deamino-NAD+ + Ammonium => AMP + H+ + NAD+ + Diphosphate  (cytosol)
   Genes: 565644.5.2095.peg

10. NAD Synthase (Glutamine-Hydrolysing) (NADS2), EC 6.3.5.1
   ATP + Deamino-NAD+ + L-glutamine + H2O => AMP + L-glutamate + H+ + NAD+ + Diphosphate  (cytosol)
   Genes: WP_002357271.1

11. Nicotinate-nucleotide dimethylbenzimidazole phosphoribosyltransferase (NNDMBRT), EC 2.4.2.21
   5,6-Dimethylbenzimidazole + Nicotinate D-ribonucleotide => N1-(5-Phospho-alpha-D-ribosyl)-5,6-dimethylbenzimidazole + H+ + Nicotinate  (cytosol)

12. nucleotide phosphatase (NP1_r), EC 2.4.2.1
   H+ + Nicotinate + alpha-D-Ribose 1-phosphate <=> Nicotinate D-ribonucleoside + phosphate  (cytosol)
   Genes: (EFNG_RS05280 or EFNG_RS05285) or (WP_002356180.1 or WP_002359338.1)

13. NADH peroxidase (NPR)
   Hydrogen peroxide + H+ + NADH => 2 H2O + NAD+  (cytosol)
   Genes: (WP_002357926.1 or EFNG_RS13265) or (WP_002357926.1 or EFNG_RS13265)

Genes: EFNG_RS16250, 565644.5.2095.peg, WP_002357271.1, EFNG_RS16040, WP_002356538.1, EFNG_RS17720, EFNG_RS10685, EFNG_RS19365, 565644.5.2532.peg, EFNG_RS05280, EFNG_RS05285, WP_002356180.1, WP_002359338.1, WP_002357926.1, EFNG_RS13265